Oxydoreduction balance in an organism or community that the file does not name
Subsystem of iJL208 with inactive CHTNDAe (jclachance/iJL208), a genome-scale metabolic model of an organism or community that the file does not name. It holds 3 reactions and 2 genes.

- L Methionine S oxide + Reduced thioredoxin → H2O + L-Methionine + Oxidized thioredoxin in the cytosol. L methionine S oxide reductase trdrd, encoded by Mfl050.
- Hydrogen peroxide + L-Methionine → H2O + L Methionine S oxide in the cytosol. L methionine S oxide reductase H2O2, encoded by Mfl050.
- H+ + Nicotinamide adenine dinucleotide phosphate - reduced + Oxidized thioredoxin → Nicotinamide adenine dinucleotide phosphate + Reduced thioredoxin in the cytosol. thioredoxin reductase (NADPH) (EC 1.6.4.5, 1.8.1.9), encoded by Mfl064.

Genes: Mfl050, Mfl064